One subsystem of BIFADO (manuelgloeckler/ncmw), a genome-scale metabolic model of an organism or community that the file does not name: 64 reactions and 58 genes.

1. aspartate carbamoyltransferase, EC 2.1.3.2
   L-Aspartate_C4H7NO4 + Carbamoyl phosphate_CH4NO5P -> H+ + Phosphate_H3O4P + N-Carbamoyl-L-aspartate_C5H8N2O5  (cytosol)
   Genes: BIFADO_01247 and BIFADO_01246

2. dihydroorotase, EC 3.5.2.3
   H2O_H2O + (S)-Dihydroorotate_C5H6N2O4 <-> H+ + N-Carbamoyl-L-aspartate_C5H8N2O5  (cytosol)
   Genes: BIFADO_01245

3. phosphoribosylglycinamide synthase, EC 6.3.4.13
   ATP_C10H16N5O13P3 + Glycine_C2H5NO2 + 5-Phospho-beta-D-ribosylamine_C5H12NO7P <-> ADP_C10H15N5O10P2 + H+ + Phosphate_H3O4P + N1-(5-Phospho-D-ribosyl)glycinamide_C7H15N2O8P  (cytosol)
   Genes: BIFADO_00828

4. phosphoribosylglycinamide formyltransferase, EC 2.1.2.2
   10-Formyltetrahydrofolate_C20H23N7O7 + N1-(5-Phospho-D-ribosyl)glycinamide_C7H15N2O8P <-> H+ + 5,6,7,8-Tetrahydrofolate_C19H23N7O6 + N2-Formyl-N1-(5-phospho-D-ribosyl)glycinamide_C8H15N2O9P  (cytosol)
   Genes: BIFADO_00835

5. phosphoribosylaminoimidazolecarboxamide formyltransferase, EC 2.1.2.3
   5-Amino-1-(5-Phospho-D-ribosyl)imidazole-4-carboxamide_C9H15N4O8P + 10-Formyltetrahydrofolate_C20H23N7O7 <-> 5,6,7,8-Tetrahydrofolate_C19H23N7O6 + 5-Formamido-1-(5-phospho-D-ribosyl)imidazole-4-carboxamide_C10H15N4O9P  (cytosol)
   Genes: BIFADO_01188

6. IMP cyclohydrolase, EC 3.5.4.10
   H2O_H2O + IMP_C10H13N4O8P <-> 5-Formamido-1-(5-phospho-D-ribosyl)imidazole-4-carboxamide_C10H15N4O9P  (cytosol)
   Genes: BIFADO_01188

7. phosphoribosylformylglycinamidine synthase, EC 6.3.5.3
   ATP_C10H16N5O13P3 + H2O_H2O + L-Glutamine_C5H10N2O3 + N2-Formyl-N1-(5-phospho-D-ribosyl)glycinamide_C8H15N2O9P -> ADP_C10H15N5O10P2 + H+ + Phosphate_H3O4P + L-Glutamate_C5H9NO4 + 2-(Formamido)-N1-(5-phospho-D-ribosyl)acetamidine_C8H16N3O8P  (cytosol)
   Genes: BIFADO_00833 and BIFADO_01979

8. phosphoribosylaminoimidazole synthase, EC 6.3.3.1
   ATP_C10H16N5O13P3 + 2-(Formamido)-N1-(5-phospho-D-ribosyl)acetamidine_C8H16N3O8P -> ADP_C10H15N5O10P2 + 2 H+ + Phosphate_H3O4P + 5-amino-1-(5-phospho-D-ribosyl)imidazole_C8H14N3O7P  (cytosol)
   Genes: BIFADO_00829

9. phosphoribosylaminoimidazole carboxylase, EC 6.3.4.18
   ATP_C10H16N5O13P3 + Bicarbonate_CH2O3 + 5-amino-1-(5-phospho-D-ribosyl)imidazole_C8H14N3O7P -> ADP_C10H15N5O10P2 + H+ + Phosphate_H3O4P + 5-phosphoribosyl-5-carboxyaminoimidazole_C9H11N3O9P  (cytosol)
   Genes: BIFADO_00825

10. phosphoribosylaminoimidazole carboxylase (mutase rxn), EC 5.4.99.18
   5-amino-1-(5-phospho-D-ribosyl)imidazole-4-carboxylate_C9H14N3O9P <-> 5-phosphoribosyl-5-carboxyaminoimidazole_C9H11N3O9P  (cytosol)
   Genes: BIFADO_00824

11. phosphoribosylaminoimidazolesuccinocarboxamide synthase, EC 6.3.2.6
   ATP_C10H16N5O13P3 + L-Aspartate_C4H7NO4 + 5-amino-1-(5-phospho-D-ribosyl)imidazole-4-carboxylate_C9H14N3O9P <-> ADP_C10H15N5O10P2 + H+ + Phosphate_H3O4P + (S)-2-[5-Amino-1-(5-phospho-D-ribosyl)imidazole-4-carboxamido]succinate_C13H19N4O12P  (cytosol)
   Genes: BIFADO_00834

12. adenylosuccinate lyase, EC 4.3.2.2
   (S)-2-[5-Amino-1-(5-phospho-D-ribosyl)imidazole-4-carboxamido]succinate_C13H19N4O12P <-> Fumarate_C4H4O4 + 5-Amino-1-(5-Phospho-D-ribosyl)imidazole-4-carboxamide_C9H15N4O8P  (cytosol)
   Genes: BIFADO_00868

13. dihydroorotic acid (menaquinone-8), EC 1.3.98.1
   Fumarate_C4H4O4 + (S)-Dihydroorotate_C5H6N2O4 -> Succinate_C4H6O4 + Orotate_C5H4N2O4  (cytosol)
   Genes: BIFADO_01242 and BIFADO_01818

14. orotate phosphoribosyltransferase, EC 2.4.2.10
   Diphosphate_H4O7P2 + Orotidine 5-phosphate_C10H13N2O11P <-> 5-Phospho-alpha-D-ribose 1-diphosphate_C5H13O14P3 + Orotate_C5H4N2O4  (cytosol)
   Genes: BIFADO_01241

15. glutamine phosphoribosyldiphosphate amidotransferase, EC 2.4.2.14
   H2O_H2O + 5-Phospho-alpha-D-ribose 1-diphosphate_C5H13O14P3 + L-Glutamine_C5H10N2O3 -> Diphosphate_H4O7P2 + L-Glutamate_C5H9NO4 + 5-Phospho-beta-D-ribosylamine_C5H12NO7P  (cytosol)
   Genes: BIFADO_00830

16. Nucleoside triphosphate pyrophosphorylase (itp), EC 3.6.1.19
   H2O_H2O + UTP_C9H15N2O15P3 <-> H+ + Diphosphate_H4O7P2 + UMP_C9H13N2O9P  (cytosol)
   Genes: BIFADO_00455

17. inorganic diphosphatase, EC 3.6.1.1
   H2O_H2O + Diphosphate_H4O7P2 -> H+ + 2 Phosphate_H3O4P  (cytosol)
   Genes: BIFADO_01681

18. adenine phosphoribosyltransferase, EC 2.4.2.7
   5-Phospho-alpha-D-ribose 1-diphosphate_C5H13O14P3 + Adenine_C5H5N5 -> Diphosphate_H4O7P2 + AMP_C10H14N5O7P  (cytosol)
   Genes: BIFADO_01192

19. adenylsuccinate lyase, EC 4.3.2.2
   N6-(1,2-Dicarboxyethyl)-AMP_C14H18N5O11P <-> Fumarate_C4H4O4 + AMP_C10H14N5O7P  (cytosol)
   Genes: BIFADO_00868

20. adenylate kinase, EC 2.7.4.3
   ATP_C10H16N5O13P3 + AMP_C10H14N5O7P <-> 2 ADP_C10H15N5O10P2  (cytosol)
   Genes: BIFADO_00593

21. deoxyguanylate kinase (dGMP:ATP), EC 2.7.4.8
   ATP_C10H16N5O13P3 + dGMP_C10H14N5O7P <-> ADP_C10H15N5O10P2 + dGDP_C10H15N5O10P2  (cytosol)
   Genes: BIFADO_00851

22. dGTP:pyruvate 2-O-phosphotransferase, EC 2.7.1.40
   Pyruvate_C3H4O3 + dGTP_C10H16N5O13P3 <-> H+ + Phosphoenolpyruvate_C3H5O6P + dGDP_C10H15N5O10P2  (cytosol)
   Genes: BIFADO_01342

23. GTP:pyruvate 2-O-phosphotransferase, EC 2.7.1.40
   Pyruvate_C3H4O3 + GTP_C10H16N5O14P3 <-> H+ + Phosphoenolpyruvate_C3H5O6P + GDP_C10H15N5O11P2  (cytosol)
   Genes: BIFADO_01342

24. dATP:pyruvate 2-O-phosphotransferase, EC 2.7.1.40
   Pyruvate_C3H4O3 + dATP_C10H16N5O12P3 <-> H+ + Phosphoenolpyruvate_C3H5O6P + dADP_C10H15N5O9P2  (cytosol)
   Genes: BIFADO_01342

25. deoxyadenylate kinase, EC 2.7.4.3
   ATP_C10H16N5O13P3 + dAMP_C10H14N5O6P <-> ADP_C10H15N5O10P2 + dADP_C10H15N5O9P2  (cytosol)
   Genes: BIFADO_00593

26. guanylate kinase (GMP:ATP), EC 2.7.4.8
   ATP_C10H16N5O13P3 + GMP_C10H14N5O8P <-> ADP_C10H15N5O10P2 + GDP_C10H15N5O11P2  (cytosol)
   Genes: BIFADO_00851

27. adentylate kinase (GTP), EC 2.7.4.3
   AMP_C10H14N5O7P + GTP_C10H16N5O14P3 <-> ADP_C10H15N5O10P2 + GDP_C10H15N5O11P2  (cytosol)
   Genes: BIFADO_00593

28. dTMP kinase, EC 2.7.4.9
   ATP_C10H16N5O13P3 + dTMP_C10H15N2O8P <-> ADP_C10H15N5O10P2 + dTDP_C10H16N2O11P2  (cytosol)
   Genes: BIFADO_00364

29. adentylate kinase (ITP), EC 2.7.4.3
   AMP_C10H14N5O7P + ITP_C10H15N4O14P3 <-> ADP_C10H15N5O10P2 + IDP_C10H14N4O11P2  (cytosol)
   Genes: BIFADO_00593

30. uridylate kinase (dUMP), EC 2.7.4.13, 2.7.4.4, 2.7.4.9
   ATP_C10H16N5O13P3 + dUMP_C9H13N2O8P <-> ADP_C10H15N5O10P2 + dUDP_C9H14N2O11P2  (cytosol)
   Genes: BIFADO_01217

31. guanine phosphoribosyltransferase, EC 2.4.2.8
   5-Phospho-alpha-D-ribose 1-diphosphate_C5H13O14P3 + Guanine_C5H5N5O -> Diphosphate_H4O7P2 + GMP_C10H14N5O8P  (cytosol)
   Genes: BIFADO_00667

32. xanthine phosphoribosyltransferase, EC 2.4.2.22
   5-Phospho-alpha-D-ribose 1-diphosphate_C5H13O14P3 + Xanthine_C5H4N4O2 -> Diphosphate_H4O7P2 + Xanthosine 5-phosphate_C10H13N4O9P  (cytosol)
   Genes: BIFADO_01325

33. GMP synthase, EC 6.3.5.2
   ATP_C10H16N5O13P3 + H2O_H2O + L-Glutamine_C5H10N2O3 + Xanthosine 5-phosphate_C10H13N4O9P -> 2 H+ + Diphosphate_H4O7P2 + AMP_C10H14N5O7P + L-Glutamate_C5H9NO4 + GMP_C10H14N5O8P  (cytosol)
   Genes: BIFADO_01331

34. guanine phosphoribosyltransferase, EC 2.4.2.22
   5-Phospho-alpha-D-ribose 1-diphosphate_C5H13O14P3 + Guanine_C5H5N5O -> Diphosphate_H4O7P2 + GMP_C10H14N5O8P  (cytosol)
   Genes: BIFADO_01325

35. hypoxanthine phosphoribosyltransferase (Hypoxanthine), EC 2.4.2.8
   5-Phospho-alpha-D-ribose 1-diphosphate_C5H13O14P3 + Hypoxanthine_C5H4N4O -> Diphosphate_H4O7P2 + IMP_C10H13N4O8P  (cytosol)
   Genes: BIFADO_00667

36. IMP dehydrogenase, EC 1.1.1.205
   H2O_H2O + NAD+_C21H27N7O14P2 + IMP_C10H13N4O8P -> H+ + NADH_C21H29N7O14P2 + Xanthosine 5-phosphate_C10H13N4O9P  (cytosol)
   Genes: BIFADO_00728 and BIFADO_01224

37. adenylosuccinate synthase, EC 6.3.4.4
   L-Aspartate_C4H7NO4 + IMP_C10H13N4O8P + GTP_C10H16N5O14P3 -> 2 H+ + Phosphate_H3O4P + N6-(1,2-Dicarboxyethyl)-AMP_C14H18N5O11P + GDP_C10H15N5O11P2  (cytosol)
   Genes: BIFADO_00233

38. uracil phosphoribosyltransferase, EC 2.4.2.9
   5-Phospho-alpha-D-ribose 1-diphosphate_C5H13O14P3 + Uracil_C4H4N2O2 -> Diphosphate_H4O7P2 + UMP_C9H13N2O9P  (cytosol)
   Genes: BIFADO_00320

39. GAR transformylase-T, EC 2.1.2, 2.1.2.-
   ATP_C10H16N5O13P3 + Formate_CH2O2 + N1-(5-Phospho-D-ribosyl)glycinamide_C7H15N2O8P -> ADP_C10H15N5O10P2 + H+ + Phosphate_H3O4P + N2-Formyl-N1-(5-phospho-D-ribosyl)glycinamide_C8H15N2O9P  (cytosol)
   Genes: BIFADO_00835

40. orotidine-5-phosphate decarboxylase, EC 4.1.1.23
   H+ + Orotidine 5-phosphate_C10H13N2O11P -> CO2_CO2 + UMP_C9H13N2O9P  (cytosol)
   Genes: BIFADO_00850 and BIFADO_01244

41. HCO3 equilibration reaction, EC 4.2.1.1
   H+ + Bicarbonate_CH2O3 <-> H2O_H2O + CO2_CO2  (cytosol)
   Genes: BIFADO_00171

42. CTP synthase (glutamine), EC 6.3.4.2
   ATP_C10H16N5O13P3 + H2O_H2O + L-Glutamine_C5H10N2O3 + UTP_C9H15N2O15P3 -> ADP_C10H15N5O10P2 + 2 H+ + Phosphate_H3O4P + L-Glutamate_C5H9NO4 + CTP_C9H16N3O14P3  (cytosol)
   Genes: BIFADO_01304

43. dCTP deaminase, EC 3.5.4.13
   H+ + H2O_H2O + CTP_C9H16N3O14P3 <-> Ammonium_H3N + UTP_C9H15N2O15P3  (cytosol)
   Genes: BIFADO_01442

44. ribonucleoside-triphosphate reductase (CTP) (flavodoxin), EC 1.17.4.2
   CTP_C9H16N3O14P3 + flavodoxin (reduced)_XH2 -> H2O_H2O + dCTP_C9H16N3O13P3 + flavodoxin (oxidized)_X  (cytosol)
   Genes: BIFADO_02392

45. dCTP deaminase, EC 3.5.4.13
   H+ + H2O_H2O + dCTP_C9H16N3O13P3 -> Ammonium_H3N + dUTP_C9H15N2O14P3  (cytosol)
   Genes: BIFADO_01442

46. dUTP diphosphatase, EC 3.6.1.23
   H2O_H2O + dUTP_C9H15N2O14P3 -> H+ + Diphosphate_H4O7P2 + dUMP_C9H13N2O8P  (cytosol)
   Genes: BIFADO_01052 and BIFADO_02092

47. thymidylate synthase, EC 2.1.1.45
   5,10-Methylenetetrahydrofolate_C20H23N7O6 + dUMP_C9H13N2O8P -> 7,8-Dihydrofolate_C19H21N7O6 + dTMP_C10H15N2O8P  (cytosol)
   Genes: BIFADO_00651

48. flavodoxin reductase (NADPH)
   H+ + NADPH_C21H30N7O17P3 + flavodoxin (oxidized)_X -> NADP+_C21H28N7O17P3 + flavodoxin (reduced)_XH2  (cytosol)
   Genes: BIFADO_00222

49. ribonucleoside-triphosphate reductase (ATP) (flavodoxin), EC 1.17.4.2
   ATP_C10H16N5O13P3 + flavodoxin (reduced)_XH2 -> H2O_H2O + flavodoxin (oxidized)_X + dATP_C10H16N5O12P3  (cytosol)
   Genes: BIFADO_02392

50. Nucleoside triphosphate pyrophosphorylase (ditp), EC 3.6.1.19
   H2O_H2O + dITP_C10H15N4O13P3 -> H+ + Diphosphate_H4O7P2 + dIMP_C10H13N4O7P  (cytosol)
   Genes: BIFADO_00455

51. Nucleoside triphosphate pyrophosphorylase (xtp), EC 3.6.1.19
   H2O_H2O + XTP_C10H15N4O15P3 -> H+ + Diphosphate_H4O7P2 + Xanthosine 5-phosphate_C10H13N4O9P  (cytosol)
   Genes: BIFADO_00455

52. Nucleoside triphosphate pyrophosphorylase (gtp), EC 3.6.1.19
   H2O_H2O + GTP_C10H16N5O14P3 -> H+ + Diphosphate_H4O7P2 + GMP_C10H14N5O8P  (cytosol)
   Genes: BIFADO_00455

53. Nucleoside triphosphate pyrophosphorylase (itp), EC 3.6.1.19
   H2O_H2O + ITP_C10H15N4O14P3 -> H+ + Diphosphate_H4O7P2 + IMP_C10H13N4O8P  (cytosol)
   Genes: BIFADO_00455

54. Nucleoside triphosphate pyrophosphorylase (dgtp), EC 3.6.1.19
   H2O_H2O + dGTP_C10H16N5O13P3 -> H+ + Diphosphate_H4O7P2 + dGMP_C10H14N5O7P  (cytosol)
   Genes: BIFADO_00455

55. guanosine-5'-triphosphate,3'-diphosphate diphosphatase, EC 3.6.1.11, 3.6.1.40
   H2O_H2O + Guanosine 3'-diphosphate 5'-triphosphate_C10H18N5O20P5 -> H+ + Phosphate_H3O4P + Guanosine 3',5'-bis(diphosphate)_C10H11N5O17P4  (cytosol)
   Genes: BIFADO_01013 and BIFADO_02403

56. Nucleoside triphosphate tripolyhydrolase, EC 3.1.5.1
   H2O_H2O + dGTP_C10H16N5O13P3 -> Deoxyguanosine_C10H13N5O4 + Inorganic triphosphate_O10P3  (cytosol)
   Genes: BIFADO_00786

57. inorganic triphosphatase, EC 3.6.1.25
   H2O_H2O + Inorganic triphosphate_O10P3 -> H+ + Phosphate_H3O4P + Diphosphate_H4O7P2  (cytosol)
   Genes: BIFADO_01681

58. Nucleoside triphosphate tripolyhydrolase, EC 3.1.5.1
   H2O_H2O + GTP_C10H16N5O14P3 -> Inorganic triphosphate_O10P3 + Guanosine_C10H13N5O5  (cytosol)
   Genes: BIFADO_00786

59. ribonucleoside hydrolase
   H2O_H2O + Guanosine_C10H13N5O5 <-> D-Ribose_C5H10O5 + Guanine_C5H5N5O  (cytosol)
   Genes: BIFADO_01739

60. ribonucleoside hydrolase
   H2O_H2O + Adenosine_C10H13N5O4 <-> D-Ribose_C5H10O5 + Adenine_C5H5N5  (cytosol)
   Genes: BIFADO_01739

61. ATP-dependent DNA helicase, EC 3.6.4.12
   ATP_C10H16N5O13P3 + H2O_H2O -> ADP_C10H15N5O10P2 + H+ + Phosphate_H3O4P  (cytosol)
   Genes: BIFADO_00312 and BIFADO_00391 and BIFADO_00421 and BIFADO_01324 and BIFADO_00781 and BIFADO_01194 and BIFADO_01195 and BIFADO_01795 and BIFADO_02299 and BIFADO_02407

62. ribonucleoside-triphosphate reductase (GTP) (flavodoxin), EC 1.17.4.2
   flavodoxin (reduced)_XH2 + GTP_C10H16N5O14P3 -> H2O_H2O + flavodoxin (oxidized)_X + dGTP_C10H16N5O13P3  (cytosol)
   Genes: BIFADO_02392

63. GTP diphosphokinase, EC 2.7.6.5
   ATP_C10H16N5O13P3 + GTP_C10H16N5O14P3 -> H+ + AMP_C10H14N5O7P + Guanosine 3'-diphosphate 5'-triphosphate_C10H18N5O20P5  (cytosol)
   Genes: BIFADO_02091

64. deoxyuridine kinase (ATP:Deoxyuridine), EC 2.7.2.1
   ATP_C10H16N5O13P3 + Deoxyuridine_C9H12N2O5 -> ADP_C10H15N5O10P2 + H+ + dUMP_C9H13N2O8P  (cytosol)
   Genes: BIFADO_01328

Genes: BIFADO_00830, BIFADO_00835, BIFADO_01188, BIFADO_01247, BIFADO_01246, BIFADO_00728, BIFADO_01224, BIFADO_01192, BIFADO_00667, BIFADO_01325, BIFADO_01242, BIFADO_01818, BIFADO_01241, BIFADO_00850, BIFADO_01244, BIFADO_00455, BIFADO_01304, BIFADO_01442, BIFADO_02392, BIFADO_00651, BIFADO_00320, BIFADO_00828, BIFADO_00833, BIFADO_01979, BIFADO_00829, BIFADO_00824, BIFADO_00834, BIFADO_00868, BIFADO_01331, BIFADO_00851, BIFADO_01013, BIFADO_02403, BIFADO_02091, BIFADO_00786, BIFADO_01739, BIFADO_00593, BIFADO_01342, BIFADO_00233, BIFADO_01328, BIFADO_00364, BIFADO_01245, BIFADO_01052, BIFADO_02092, BIFADO_00825, BIFADO_01217, BIFADO_00222, BIFADO_01681, BIFADO_00312, BIFADO_00391, BIFADO_00421, BIFADO_01324, BIFADO_00781, BIFADO_01194, BIFADO_01195, BIFADO_01795, BIFADO_02299, BIFADO_02407, BIFADO_00171

Subsystem: Nucleotide